Organism: Homo sapiens
Category: Metabolite Pathway / Metabolic

Summary:
A triglyceride (TG, triacylglycerol, TAG, or triacylglyceride) is an ester derived from glycerol and three fatty acids. Triglycerides are the main constituents of body fat in humans and other animals, as well as vegetable fat. They are also present in the blood to enable the bidirectional transference of adipose fat and blood glucose from the liver, and are a major component of human skin oils. (Wikipedia) De novo biosynthesis of triglycerides is also known as the phosphatidic acid pathway, and it is mainly associated with the liver and adipose tissue. All membrane-localized enzymes are coloured dark green in the image. First, dihydroxyacetone phosphate (or glycerone phosphate) from glycolysis is used by the cytosolic enzyme glycerol-3-phosphate dehydrogenase [NAD(+)] to synthesize sn-glycerol 3-phosphate. Second, the mitochondrial outer membrane enzyme glycerol-3-phosphate acyltransferase esterifies an acyl-group to the sn-1 position of sn-glycerol 3-phosphate to form 1-acyl-sn-glycerol 3-phosphate (lysophosphatidic acid or LPA). The next three steps are localized to the endoplasmic reticulum membrane. The enzyme 1-acyl-sn-glycerol-3-phosphate acyltransferase converts LPA into phosphatidic acid (1,2-diacyl-sn-glycerol 3-phosphate) by esterifying an acyl-group to the sn-2 position of the glycerol backbone. Next, magnesium-dependent phosphatidate phosphatase catalyzes the conversion of phosphatidic acid into diacylglycerol. Last, the enzyme diacylglycerol O-acyltransferase synthesizes triacylglycerol from diacylglycerol and a fatty acyl-CoA.

Reactions and transport:
1. NADH + Dihydroxyacetone phosphate + Hydrogen Ion => NAD + Glycerol 3-phosphate; enzyme: Glycerol-3-phosphate dehydrogenase [NAD(+)], cytoplasmic (GPD1)
2. Isoeicosanoyl-CoA + Glycerol 3-phosphate => Coenzyme A + LPA(i-20:0/0:0); enzyme: Glycerol-3-phosphate acyltransferase 1, mitochondrial (GPAM)
3. LPA(i-20:0/0:0) + Anteisopentacosanoyl-CoA => Coenzyme A + PA(i-20:0/a-25:0); enzyme: 1-acyl-sn-glycerol-3-phosphate acyltransferase alpha (AGPAT1)
4. Water + PA(i-20:0/a-25:0) => DG(i-20:0/a-25:0/0:0) + Phosphate; enzyme: Phosphatidate phosphatase LPIN1 (LPIN1)
5. Anteisotridecanoyl-CoA + DG(i-20:0/a-25:0/0:0) => Coenzyme A + TG(i-20:0/a-25:0/a-13:0); enzyme: Diacylglycerol O-acyltransferase 1 (DGAT1)

Linked pathways:
Glycolysis via Dihydroxyacetone phosphate

Proteins:
Glycerol-3-phosphate acyltransferase 1, mitochondrial (GPAM, Q9HCL2); Glycerol-3-phosphate dehydrogenase [NAD(+)], cytoplasmic (GPD1, P21695); 1-acyl-sn-glycerol-3-phosphate acyltransferase alpha (AGPAT1, Q99943); Diacylglycerol O-acyltransferase 1 (DGAT1, O75907); Phosphatidate phosphatase LPIN1 (LPIN1, Q14693)

Metabolites:
Anteisopentacosanoyl-CoA; Anteisotridecanoyl-CoA; Coenzyme A; DG(i-20:0/a-25:0/0:0); Dihydroxyacetone phosphate; Glycerol 3-phosphate; Hydrogen Ion; Isoeicosanoyl-CoA; LPA(i-20:0/0:0); NAD; NADH; PA(i-20:0/a-25:0); Phosphate; TG(i-20:0/a-25:0/a-13:0); Water

References:
PMID 18238778, PMID 21873652, PMID 16214399, PMID 8944226, PMID 24549054, PMID 7772607, PMID 14702039, PMID 17974005

Pathway: De Novo Triacylglycerol Biosynthesis TG(i-20:0/a-25:0/a-13:0) (SMP0040343, PW041247)